Pathway: Metabolic pathways - Bradyrhizobium japonicum USDA 6 (part 5 of 6)
KEGG pathway bju01100
Organism: Bradyrhizobium japonicum USDA 6 (Prokaryotes > Bacteria > Alphaproteobacteria > Bradyrhizobium)
Projected from a reference pathway through KEGG orthologs, so not all of it need apply to this organism.
Only part of this genome's gene assignments is listed here.

Further reactions:
- D-Alanine <=> D-Alanyl-D-alanine. ATP + 2 D-Alanine <=> ADP + Orthophosphate + D-Alanyl-D-alanine (R01150, EC 6.3.2.4). Catalysed by D-alanine-D-alanine ligase: BJ6T_18480, BJ6T_88520.
- Pyruvate <=> Mercaptopyruvate. Mercaptopyruvate + Thioredoxin <=> Hydrogen sulfide + Pyruvate + Thioredoxin disulfide (R03105, EC 2.8.1.2). Catalysed by thiosulfate/3-mercaptopyruvate sulfurtransferase: BJ6T_27310, BJ6T_72620.
- Pyruvate <=> Acetate. Pyruvate + Ubiquinone + H2O <=> Acetate + Ubiquinol + CO2 (R03145, EC 1.2.5.1). Catalysed by pyruvate dehydrogenase (quinone): BJ6T_21000.
- 3-Sulfinylpyruvate <=> 3-Sulfino-L-alanine. 3-Sulfino-L-alanine + 2-Oxoglutarate <=> 3-Sulfinylpyruvate + L-Glutamate (R02619, EC 2.6.1.1). Catalysed by aspartate aminotransferase: BJ6T_18880, BJ6T_25950.
- Mercaptopyruvate <=> L-Cysteine. L-Cysteine + 2-Oxoglutarate <=> Mercaptopyruvate + Glutamate (R00896, EC 2.6.1.1). Catalysed by aspartate aminotransferase: BJ6T_18880, BJ6T_25950.
- Phosphoenolpyruvate <=> Pyruvate. Nucleoside triphosphate + Pyruvate <=> NDP + Phosphoenolpyruvate (R02320, EC 2.7.1.40). Catalysed by pyruvate kinase: BJ6T_22800.
- Oxaloacetate <=> L-Aspartate. L-Aspartate + H2O + Oxygen <=> Oxaloacetate + Ammonia + Hydrogen peroxide (R00357, EC 1.4.3.16). Catalysed by L-aspartate oxidase: BJ6T_72780.
- Glyoxylate <=> Glycolate. Glycolate + NAD+ <=> Glyoxylate + NADH + H+ (R00717, EC 1.1.1.26). Catalysed by glyoxylate reductase: BJ6T_07700.
- 2-Oxoglutarate <=> Succinyl-CoA. 2-Oxoglutarate + CoA + NAD+ <=> Succinyl-CoA + CO2 + NADH + H+ (R08549, EC 1.2.1.105). Catalysed by 2-oxoglutarate dehydrogenase E1 component: BJ6T_04210; dihydrolipoyl dehydrogenase: BJ6T_04180, BJ6T_49340; 2-oxoglutarate dehydrogenase E2 component (dihydrolipoamide succinyltransferase): BJ6T_04200.
- D-Glutamate <=> D-Glutamine. D-Glutamine + H2O <=> D-Glutamate + Ammonia (R01579, EC 3.5.1.2). Catalysed by glutaminase: BJ6T_32830, BJ6T_59050; phosphoribosylformylglycinamidine synthase subunit PurQ / glutaminase: BJ6T_40020.
- (3S)-Citramalyl-CoA <=> (S)-2-Methylmalate. Succinyl-CoA + (S)-2-Methylmalate <=> Succinate + (3S)-Citramalyl-CoA (R03154, EC 2.8.3.22). Catalysed by itaconate CoA-transferase: BJ6T_21460.
- Long-chain acyl-[acyl-carrier protein] <=> 5'-Methylthioadenosine. Acyl-[acyl-carrier protein] + S-Adenosyl-L-methionine <=> Acyl-carrier protein + 5'-Methylthioadenosine + N-Acyl-L-homoserine lactone (R08940, EC 2.3.1.184). Catalysed by acyl homoserine lactone synthase: BJ6T_20600.
- 2-Methylpropanoyl-CoA <=> 2-Methylprop-2-enoyl-CoA. 2-Methylpropanoyl-CoA + Acceptor <=> 2-Methylprop-2-enoyl-CoA + Reduced acceptor (R02661, EC 1.3.8.7). Catalysed by acyl-CoA dehydrogenase: BJ6T_01530, BJ6T_09780, BJ6T_26260, BJ6T_43610, BJ6T_62040.
- 2-Methylprop-2-enoyl-CoA <=> (S)-3-Hydroxyisobutyryl-CoA. 2-Methylprop-2-enoyl-CoA + H2O <=> (S)-3-Hydroxyisobutyryl-CoA (R04224, EC 4.2.1.17). Catalysed by enoyl-CoA hydratase: BJ6T_67310; 3-hydroxyacyl-CoA dehydrogenase / enoyl-CoA hydratase / 3-hydroxybutyryl-CoA epimerase: BJ6T_74090, BJ6T_87130.
- (S)-Methylmalonate semialdehyde <=> Propanoyl-CoA. (S)-Methylmalonate semialdehyde + CoA + NAD+ <=> Propanoyl-CoA + CO2 + NADH + H+ (R00935, EC 1.2.1.27). Catalysed by malonate-semialdehyde dehydrogenase (acetylating) / methylmalonate-semialdehyde dehydrogenase: BJ6T_58820.
- (S)-Methylmalonate semialdehyde <=> Methylmalonate. (S)-Methylmalonate semialdehyde + NAD+ + H2O <=> Methylmalonate + NADH + H+ (R03869, EC 1.2.1.3). Catalysed by aldehyde dehydrogenase (NAD+): BJ6T_16890, BJ6T_39500, BJ6T_60890, BJ6T_69460.
- Phenylpyruvate <=> 2-Hydroxyphenylacetate. Phenylpyruvate + Oxygen <=> 2-Hydroxyphenylacetate + CO2 (R01372, EC 1.13.11.27). Catalysed by 4-hydroxyphenylpyruvate dioxygenase: BJ6T_02990.
- 2-Phenylacetamide <=> Phenylacetic acid. 2-Phenylacetamide + H2O <=> Phenylacetic acid + Ammonia (R02540, EC 3.5.1.4). Catalysed by amidase: BJ6T_02120, BJ6T_02610, BJ6T_09940, BJ6T_26870, BJ6T_39360, BJ6T_59690, BJ6T_65170, BJ6T_68520, BJ6T_85250.
- 2,5-Dihydroxybenzoate <=> Maleylpyruvate. 2,5-Dihydroxybenzoate + Oxygen <=> Maleylpyruvate (R02656, EC 1.13.11.4). Catalysed by gentisate 1,2-dioxygenase: BJ6T_62390.
- L-Phenylalanine <=> 2-Phenylacetamide. L-Phenylalanine + Oxygen <=> 2-Phenylacetamide + CO2 (R00698, EC 1.11.1.21). Catalysed by catalase-peroxidase: BJ6T_07820.
- Mandelonitrile <=> Prunasin. Prunasin + H2O <=> Mandelonitrile + D-Glucose (R02558, EC 3.2.1.21). Catalysed by beta-glucosidase: BJ6T_14640, BJ6T_35280.
- Prunasin <=> Amygdalin. Prunasin + D-Glucose <=> Amygdalin + H2O (R02985, EC 3.2.1.21). Catalysed by beta-glucosidase: BJ6T_14640, BJ6T_35280.
- Quercetin <=> Isoquercitrin. Isoquercitrin + H2O <=> Quercetin + beta-D-Glucose (R13065, EC 3.2.1.21). Catalysed by beta-glucosidase: BJ6T_14640, BJ6T_35280.
- 4-Coumaryl alcohol <=> p-Hydroxyphenyl lignin (R04007, EC 1.11.1.21). Catalysed by catalase-peroxidase: BJ6T_07820.
- Coniferyl alcohol <=> Guaiacyl lignin (R02596, EC 1.11.1.21). Catalysed by catalase-peroxidase: BJ6T_07820.
- Sinapyl alcohol <=> Syringyl lignin (R03919, EC 1.11.1.21). Catalysed by catalase-peroxidase: BJ6T_07820.
- Itaconate <=> Itaconyl-CoA. ATP + Itaconate + CoA <=> ADP + Orthophosphate + Itaconyl-CoA (R02404, EC 6.2.1.5). Catalysed by succinyl-CoA synthetase alpha subunit: BJ6T_04220; succinyl-CoA synthetase beta subunit: BJ6T_04240.
- Itaconate <=> Itaconyl-CoA. Succinyl-CoA + Itaconate <=> Succinate + Itaconyl-CoA (R02407, EC 2.8.3.-). Catalysed by itaconate CoA-transferase: BJ6T_21460.
- D-Fructose 6-phosphate <=> D-Fructose 1,6-bisphosphate. Diphosphate + D-Fructose 6-phosphate <=> Orthophosphate + D-Fructose 1,6-bisphosphate (R00764, EC 2.7.1.90). Catalysed by ATP-dependent phosphofructokinase / diphosphate-dependent phosphofructokinase: BJ6T_69150.
- D-Ribulose 5-phosphate <=> D-Ribulose. ATP + D-Ribulose <=> ADP + D-Ribulose 5-phosphate (R01526, EC 2.7.1.47). Catalysed by D-ribulokinase: BJ6T_65260.
- GTP <=> GMP. GTP + H2O <=> GMP + Diphosphate (R00426, EC 3.6.1.9). Catalysed by nucleoside triphosphate diphosphatase: BJ6T_52480.
- GTP <=> Guanosine 3'-diphosphate 5'-triphosphate. ATP + GTP <=> AMP + Guanosine 3'-diphosphate 5'-triphosphate (R00429, EC 2.7.6.5). Catalysed by GTP diphosphokinase / guanosine-3',5'-bis(diphosphate) 3'-diphosphatase: BJ6T_46480.
- Guanosine 3'-diphosphate 5'-triphosphate <=> Guanosine 3',5'-bis(diphosphate). Guanosine 3'-diphosphate 5'-triphosphate + H2O <=> Guanosine 3',5'-bis(diphosphate) + Orthophosphate (R03409, EC 3.6.1.11, 3.6.1.40). Catalysed by exopolyphosphatase / guanosine-5'-triphosphate,3'-diphosphate pyrophosphatase: BJ6T_56920, BJ6T_58660.
- Guanosine 3',5'-bis(diphosphate) <=> GDP. Guanosine 3',5'-bis(diphosphate) + H2O <=> GDP + Diphosphate (R00336, EC 3.1.7.2). Catalysed by GTP diphosphokinase / guanosine-3',5'-bis(diphosphate) 3'-diphosphatase: BJ6T_46480; guanosine-3',5'-bis(diphosphate) 3'-pyrophosphohydrolase: BJ6T_83900.
- GDP <=> GTP. GTP + Pyruvate <=> GDP + Phosphoenolpyruvate (R00430, EC 2.7.1.40). Catalysed by pyruvate kinase: BJ6T_22800.
- GTP <=> 3',5'-Cyclic GMP. GTP <=> 3',5'-Cyclic GMP + Diphosphate (R00434, EC 4.6.1.1). Catalysed by adenylate cyclase: BJ6T_05410, BJ6T_16590, BJ6T_17330, BJ6T_21320, BJ6T_24320, BJ6T_24640, BJ6T_40860, BJ6T_40980, BJ6T_46670, BJ6T_48000, BJ6T_61370, BJ6T_71700, BJ6T_75020, BJ6T_75650, BJ6T_75720, BJ6T_86140.
- Guanine <=> GMP. GMP + Diphosphate <=> Guanine + 5-Phospho-alpha-D-ribose 1-diphosphate (R01229, EC 2.4.2.22). Catalysed by xanthine phosphoribosyltransferase: BJ6T_41300.
- Xanthine <=> Xanthosine 5'-phosphate. Xanthosine 5'-phosphate + Diphosphate <=> Xanthine + 5-Phospho-alpha-D-ribose 1-diphosphate (R02142, EC 2.4.2.22). Catalysed by xanthine phosphoribosyltransferase: BJ6T_41300.
- Xanthosine 5'-phosphate <=> Xanthosine. Xanthosine 5'-phosphate + H2O <=> Xanthosine + Orthophosphate (R02719, EC 3.1.3.5). Catalysed by 5'-nucleotidase: BJ6T_71460; 5'/3'-nucleotidase: BJ6T_49720.
- dGTP <=> dGMP. dGTP + H2O <=> dGMP + Diphosphate (R01855, EC 3.6.1.-). Catalysed by XTP/dITP diphosphohydrolase: hemN (BJ6T_06400).
- dGTP <=> Deoxyguanosine. dGTP + H2O <=> Deoxyguanosine + Triphosphate (R01856, EC 3.1.5.1). Catalysed by dGTPase: BJ6T_49610.
- Deoxyguanosine <=> dGMP. dGMP + H2O <=> Deoxyguanosine + Orthophosphate (R01968, EC 3.1.3.5, 3.1.3.89). Catalysed by 5'-nucleotidase: BJ6T_71460; 5'/3'-nucleotidase: BJ6T_49720; 5'-nucleotidase: BJ6T_72660.
- Tetrahydrofolate <=> 10-Formyltetrahydrofolate. 10-Formyltetrahydrofolate + H2O <=> Formate + Tetrahydrofolate (R00944, EC 3.5.1.10). Catalysed by formyltetrahydrofolate deformylase: BJ6T_37480.
- Tetrahydrofolate <=> 5,10-Methenyltetrahydrofolate. 5'-Phosphoribosylglycinamide + 5,10-Methenyltetrahydrofolate + H2O <=> 5'-Phosphoribosyl-N-formylglycinamide + Tetrahydrofolate (R04326, EC 2.1.2.2). Catalysed by phosphoribosylglycinamide formyltransferase 1: BJ6T_56870.
- L-Methionine <=> Methanethiol. O-Acetyl-L-homoserine + Methanethiol <=> L-Methionine + Acetate (R00651, EC 2.5.1.49). Catalysed by O-acetylhomoserine (thiol)-lyase: BJ6T_02600, BJ6T_12970, BJ6T_47210, BJ6T_77770.
- Thiosulfate <=> Sulfite. Thiosulfate + Cyanide ion <=> Sulfite + Thiocyanate (R01931, EC 2.8.1.1). Catalysed by thiosulfate/3-mercaptopyruvate sulfurtransferase: BJ6T_27310, BJ6T_72620.
- Sulfite <=> Sulfate. Sulfite + H2O + 2 Ferricytochrome c <=> Sulfate + 2 Ferrocytochrome c + 2 H+ (R00528, EC 1.8.2.1). Catalysed by sulfite dehydrogenase (cytochrome) subunit B: BJ6T_21300.
- AMP <=> Adenine. AMP + H2O <=> Adenine + D-Ribose 5-phosphate (R00182, EC 3.2.2.4). Catalysed by AMP nucleosidase: BJ6T_86020.
- Adenosine <=> Adenine. Adenosine + Orthophosphate <=> Adenine + alpha-D-Ribose 1-phosphate (R01561, EC 2.4.2.1). Catalysed by purine-nucleoside/S-methyl-5'-thioadenosine phosphorylase / adenosine deaminase: BJ6T_18530.
- AMP <=> Adenine. AMP + Diphosphate <=> Adenine + 5-Phospho-alpha-D-ribose 1-diphosphate (R00190, EC 2.4.2.7). Catalysed by adenine phosphoribosyltransferase: BJ6T_73380.
- ATP <=> AMP. ATP + H2O <=> AMP + Diphosphate (R00087, EC 3.6.1.9). Catalysed by nucleoside triphosphate diphosphatase: BJ6T_52480.
- ATP <=> 3',5'-Cyclic AMP. ATP <=> 3',5'-Cyclic AMP + Diphosphate (R00089, EC 4.6.1.1). Catalysed by adenylate cyclase: BJ6T_05410, BJ6T_16590, BJ6T_17330, BJ6T_21320, BJ6T_24320, BJ6T_24640, BJ6T_40860, BJ6T_40980, BJ6T_46670, BJ6T_48000, BJ6T_61370, BJ6T_71700, BJ6T_75020, BJ6T_75650, BJ6T_75720, BJ6T_86140.
- 3',5'-Cyclic AMP <=> AMP. 3',5'-Cyclic AMP + H2O <=> AMP (R00191, EC 3.1.4.53). Catalysed by 3',5'-cyclic-AMP phosphodiesterase: BJ6T_56630, BJ6T_84150.
- dATP <=> dADP. dATP + Pyruvate <=> dADP + Phosphoenolpyruvate (R01138, EC 2.7.1.40). Catalysed by pyruvate kinase: BJ6T_22800.
- dADP <=> dAMP. ATP + dAMP <=> ADP + dADP (R01547, EC 2.7.4.3). Catalysed by adenylate kinase: BJ6T_44080.
- dAMP <=> Deoxyadenosine. dAMP + H2O <=> Deoxyadenosine + Orthophosphate (R02088, EC 3.1.3.5, 3.1.3.89). Catalysed by 5'-nucleotidase: BJ6T_71460; 5'/3'-nucleotidase: BJ6T_49720; 5'-nucleotidase: BJ6T_72660.
- L-Methionine <=> Methanethiol. L-Methionine + H2O <=> Methanethiol + Ammonia + 2-Oxobutanoate (R00654, EC 4.4.1.11). Catalysed by methionine-gamma-lyase: BJ6T_37980.
- Cob(II)yrinate a,c diamide <=> Cob(I)yrinate a,c diamide. 2 Cob(II)yrinate a,c diamide + Reduced FMN <=> 2 Cob(I)yrinate a,c diamide + FMN + 2 H+ (R05218, EC 1.16.8.-). Catalysed by cob(II)yrinic acid a,c-diamide reductase: BJ6T_20960.
- Cob(I)yrinate a,c diamide <=> Adenosyl cobyrinate a,c diamide. Cob(I)yrinate a,c diamide + ATP <=> Adenosyl cobyrinate a,c diamide + Triphosphate (R05220, EC 2.5.1.17). Catalysed by cob(I)alamin adenosyltransferase: BJ6T_14790; cob(I)alamin adenosyltransferase: BJ6T_64900.
- 1-(5'-Phosphoribosyl)-5-amino-4-imidazolecarboxamide <=> 5-Amino-4-imidazolecarboxyamide. 1-(5'-Phosphoribosyl)-5-amino-4-imidazolecarboxamide + Diphosphate <=> 5-Amino-4-imidazolecarboxyamide + 5-Phospho-alpha-D-ribose 1-diphosphate (R04378, EC 2.4.2.7). Catalysed by adenine phosphoribosyltransferase: BJ6T_73380.
- Hypoxanthine <=> Adenine. Adenine + H2O <=> Hypoxanthine + Ammonia (R01244, EC 3.5.4.2). Catalysed by adenine deaminase: BJ6T_65930.
- D-Fructose <=> D-Fructose 6-phosphate. ATP + D-Fructose <=> ADP + D-Fructose 6-phosphate (R00760, EC 2.7.1.4). Catalysed by fructokinase: BJ6T_65250.
- D-Fructose 1-phosphate <=> Glycerone phosphate. D-Fructose 1-phosphate <=> Glycerone phosphate + D-Glyceraldehyde (R02568, EC 4.1.2.13). Catalysed by fructose 1,6-bisphosphate aldolase/phosphatase: BJ6T_69140; fructose-bisphosphate aldolase, class I: BJ6T_83240; fructose-bisphosphate aldolase, class II: BJ6T_72240, BJ6T_83230.
- D-Mannose <=> D-Mannose 6-phosphate. Protein N(pi)-phospho-L-histidine + D-Mannose <=> Protein histidine + D-Mannose 6-phosphate (R02630, EC 2.7.1.191). Catalysed by mannose PTS system EIIA component: BJ6T_87290.
- beta-D-Glucose <=> beta-D-Glucose 6-phosphate. ATP + beta-D-Glucose <=> ADP + beta-D-Glucose 6-phosphate (R01600, EC 2.7.1.2). Catalysed by glucokinase: BJ6T_51340.
- CTP <=> CMP. CTP + H2O <=> CMP + Diphosphate (R00515, EC 3.6.1.9). Catalysed by nucleoside triphosphate diphosphatase: BJ6T_52480.
- CMP <=> Cytidine. CMP + H2O <=> Cytidine + Orthophosphate (R00511, EC 3.1.3.5). Catalysed by 5'-nucleotidase: BJ6T_71460; 5'/3'-nucleotidase: BJ6T_49720.
- dCTP <=> dUTP. dCTP + H2O <=> dUTP + Ammonia (R02325, EC 3.5.4.13). Catalysed by dCTP deaminase: BJ6T_11360.
- Cadaverine <=> 5-Aminopentanal. Cadaverine + H2O + Oxygen <=> 5-Aminopentanal + Ammonia + Hydrogen peroxide (R06740, EC 1.4.3.21). Catalysed by primary-amine oxidase: BJ6T_52360.
- L-Serine <=> 5,10-Methylenetetrahydromethanopterin. L-Serine + 5,6,7,8-Tetrahydromethanopterin <=> 5,10-Methylenetetrahydromethanopterin + Glycine + H2O (R09099, EC 2.1.2.1). Catalysed by glycine hydroxymethyltransferase: BJ6T_46770.
- D-Glycerate <=> 2-Hydroxy-3-oxopropanoate. D-Glycerate + NAD+ <=> 2-Hydroxy-3-oxopropanoate + NADH + H+ (R01745, EC 1.1.1.60). Catalysed by 2-hydroxy-3-oxopropionate reductase: BJ6T_57510, BJ6T_65900.
- D-Glycerate <=> 2-Hydroxy-3-oxopropanoate. D-Glycerate + NADP+ <=> 2-Hydroxy-3-oxopropanoate + NADPH + H+ (R01747, EC 1.1.1.60). Catalysed by 2-hydroxy-3-oxopropionate reductase: BJ6T_57510, BJ6T_65900.
- N-Acetyl-D-glucosamine <=> N-Acetyl-alpha-D-glucosamine 1-phosphate. N-Acetyl-D-glucosamine + ATP <=> N-Acetyl-alpha-D-glucosamine 1-phosphate + ADP (R08968, EC 2.7.1.162, 2.7.1.-). Catalysed by N-acetylmuramate 1-kinase: BJ6T_07520.
- Uroporphyrinogen I <=> Coproporphyrinogen I. Uroporphyrinogen I <=> Coproporphyrinogen I + 4 CO2 (R04972, EC 4.1.1.37). Catalysed by uroporphyrinogen decarboxylase: hemE.
- Heme <=> Heme O. Heme + H2O + trans,trans-Farnesyl diphosphate <=> Heme O + Diphosphate (R07411, EC 2.5.1.141). Catalysed by heme o synthase: BJ6T_86930.
- Heme O <=> Heme A. Heme O + H2O + 2 Acceptor <=> Heme A + 2 Reduced acceptor (R07412, EC 1.17.99.9). Catalysed by heme a synthase: BJ6T_47190.
- alpha-D-Ribose 1-phosphate <=> D-Ribose 5-phosphate (R01057, EC 5.4.2.2). Catalysed by phosphoglucomutase: BJ6T_74470; phosphomannomutase / phosphoglucomutase: BJ6T_11890.
- UMP <=> UTP. UTP + H2O <=> UMP + Diphosphate (R00662, EC 3.6.1.9). Catalysed by nucleoside triphosphate diphosphatase: BJ6T_52480.
- UMP <=> Uridine. UMP + H2O <=> Uridine + Orthophosphate (R00963, EC 3.1.3.5). Catalysed by 5'-nucleotidase: BJ6T_71460; 5'/3'-nucleotidase: BJ6T_49720.
- Thiamin diphosphate <=> Thiamin triphosphate. Thiamin diphosphate + ADP <=> Thiamin triphosphate + AMP (R11319, EC 2.7.4.3). Catalysed by adenylate kinase: BJ6T_44080.
- Menaquinone <=> Menaquinol. Menaquinone + H+ + NADH <=> Menaquinol + NAD+ (R02964, EC 1.6.5.2). Catalysed by NAD(P)H dehydrogenase (quinone): BJ6T_17260, BJ6T_46070; NAD(P)H dehydrogenase (quinone): BJ6T_20810.
- 2-Polyprenyl-6-methoxyphenol <=> 2-Polyprenyl-6-methoxy-1,4-benzoquinone. 2-Polyprenyl-6-methoxyphenol + Oxygen <=> 2-Polyprenyl-6-methoxy-1,4-benzoquinone + H2O (R08773, EC 1.14.13.-). Catalysed by 2-octaprenyl-6-methoxyphenol hydroxylase: BJ6T_05730, BJ6T_50970.
- 2-Polyprenyl-6-methoxy-1,4-benzoquinone <=> 2-Polyprenyl-3-methyl-6-methoxy-1,4-benzoquinone. 2-Polyprenyl-6-methoxy-1,4-benzoquinone + S-Adenosyl-L-methionine <=> 2-Polyprenyl-3-methyl-6-methoxy-1,4-benzoquinone + S-Adenosyl-L-homocysteine (R08774). Catalysed by demethylmenaquinone methyltransferase / 2-methoxy-6-polyprenyl-1,4-benzoquinol methylase: BJ6T_07610.
- Links Ubiquinol and Ubiquinone. 2 Ubiquinol + Oxygen + 4 H+ <=> 2 Ubiquinone + 2 H2O + 4 H+ (R11325, EC 7.1.1.7). Catalysed by cytochrome bd ubiquinol oxidase subunit II: BJ6T_62900.
- meso-2,6-Diaminoheptanedioate <=> UDP-N-acetylmuramoyl-L-alanyl-gamma-D-glutamyl-meso-2,6-diaminopimelate. ATP + UDP-N-acetylmuramoyl-L-alanyl-D-glutamate + meso-2,6-Diaminoheptanedioate <=> ADP + Orthophosphate + UDP-N-acetylmuramoyl-L-alanyl-gamma-D-glutamyl-meso-2,6-diaminopimelate (R02788, EC 6.3.2.13). Catalysed by UDP-N-acetylmuramoyl-L-alanyl-D-glutamate--2,6-diaminopimelate ligase: murE (BJ6T_28200).
- UDP-N-acetylmuramoyl-L-alanyl-gamma-D-glutamyl-meso-2,6-diaminopimelate <=> UDP-N-acetylmuramoyl-L-alanyl-D-glutamyl-6-carboxy-L-lysyl-D-alanyl-D-alanine. ATP + UDP-N-acetylmuramoyl-L-alanyl-gamma-D-glutamyl-meso-2,6-diaminopimelate + D-Alanyl-D-alanine <=> ADP + Orthophosphate + UDP-N-acetylmuramoyl-L-alanyl-D-glutamyl-6-carboxy-L-lysyl-D-alanyl-D-alanine (R04617, EC 6.3.2.10). Catalysed by UDP-N-acetylmuramoyl-tripeptide--D-alanyl-D-alanine ligase: BJ6T_28210.
- Undecaprenyl-diphospho-N-acetylmuramoyl-L-alanyl-D-glutamyl-meso-2,6-diaminopimeloyl-D-alanyl-D-alanine <=> Undecaprenyl-diphospho-N-acetylmuramoyl-(N-acetylglucosamine)-L-alanyl-D-glutamyl-meso-2,6-diaminopimeloyl-D-alanyl-D-alanine. Undecaprenyl-diphospho-N-acetylmuramoyl-L-alanyl-D-glutamyl-meso-2,6-diaminopimeloyl-D-alanyl-D-alanine + UDP-N-acetyl-alpha-D-glucosamine <=> Undecaprenyl-diphospho-N-acetylmuramoyl-(N-acetylglucosamine)-L-alanyl-D-glutamyl-meso-2,6-diaminopimeloyl-D-alanyl-D-alanine + UDP (R05032, EC 2.4.1.227). Catalysed by UDP-N-acetylglucosamine--N-acetylmuramyl-(pentapeptide) pyrophosphoryl-undecaprenol N-acetylglucosamine transferase: murG (BJ6T_28250).
- UDP-glucose <=> D-Glucose 1-phosphate. UDP-glucose + H2O <=> UMP + D-Glucose 1-phosphate (R00287, EC 3.6.1.9). Catalysed by nucleoside triphosphate diphosphatase: BJ6T_52480.
- Sucrose <=> D-Glucose + D-Fructose. Sucrose + H2O <=> D-Fructose + D-Glucose (R00801, EC 3.2.1.20). Catalysed by alpha-glucosidase: BJ6T_09140.
- Cellobiose <=> D-Glucose. Cellobiose + H2O <=> 2 D-Glucose (R00306, EC 3.2.1.21). Catalysed by beta-glucosidase: BJ6T_14640, BJ6T_35280.
- Cellodextrin <=> Cellobiose. Cellodextrin + (n-2) H2O <=> (n-2) D-Glucose + Cellobiose (R02887, EC 3.2.1.21). Catalysed by beta-glucosidase: BJ6T_14640, BJ6T_35280.
- beta-D-Glucoside <=> D-Glucose. beta-D-Glucoside + H2O <=> D-Glucose + ROH (R03527, EC 3.2.1.21). Catalysed by beta-glucosidase: BJ6T_14640, BJ6T_35280.
- D-Glucuronolactone <=> D-Glucarate. D-Glucuronolactone + NAD+ + 2 H2O <=> D-Glucarate + NADH + H+ (R02957, EC 1.2.1.3). Catalysed by aldehyde dehydrogenase (NAD+): BJ6T_16890, BJ6T_39500, BJ6T_60890, BJ6T_69460.
- 2,5-Dioxopentanoate <=> 2-Oxoglutarate. 2,5-Dioxopentanoate + NAD+ + H2O <=> 2-Oxoglutarate + NADH + H+ (R11768, EC 1.2.1.-). Catalysed by alpha-ketoglutaric semialdehyde dehydrogenase: BJ6T_38350.
- O-Succinyl-L-homoserine <=> L-Homocysteine. O-Succinyl-L-homoserine + Hydrogen sulfide <=> L-Homocysteine + Succinate (R01288, EC 2.5.1.-). Catalysed by O-succinylhomoserine sulfhydrylase: BJ6T_11350.
- Indole-3-acetaldehyde <=> Indole-3-acetate. Indole-3-acetaldehyde + NAD+ + H2O <=> Indole-3-acetate + NADH + H+ (R02678, EC 1.2.1.3). Catalysed by aldehyde dehydrogenase (NAD+): BJ6T_16890, BJ6T_39500, BJ6T_60890, BJ6T_69460.
- (Indol-3-yl)acetamide <=> Indole-3-acetate. (Indol-3-yl)acetamide + H2O <=> Indole-3-acetate + Ammonia (R03096, EC 3.5.1.4). Catalysed by amidase: BJ6T_02120, BJ6T_02610, BJ6T_09940, BJ6T_26870, BJ6T_39360, BJ6T_59690, BJ6T_65170, BJ6T_68520, BJ6T_85250.
- (Indol-3-yl)acetamide <=> 3-Indoleacetonitrile. (Indol-3-yl)acetamide <=> 3-Indoleacetonitrile + H2O (R04020, EC 4.2.1.84). Catalysed by nitrile hydratase subunit beta: BJ6T_52450.
- Benzoyl-CoA <=> Benzoate. ATP + Benzoate + CoA <=> AMP + Diphosphate + Benzoyl-CoA (R01422, EC 6.2.1.25). Catalysed by 4-hydroxybenzoate-CoA ligase: BJ6T_11070.
- 4-Hydroxybenzoyl-CoA <=> 4-Hydroxybenzoate. ATP + 4-Hydroxybenzoate + CoA <=> AMP + Diphosphate + 4-Hydroxybenzoyl-CoA (R01300, EC 6.2.1.27). Catalysed by 4-hydroxybenzoate-CoA ligase: BJ6T_11070.
- 4-Hydroxybenzoyl-CoA <=> 4-Hydroxybenzoate. 4-Hydroxybenzoyl-CoA + H2O <=> 4-Hydroxybenzoate + CoA (R01301, EC 3.1.2.23). Catalysed by 4-hydroxybenzoyl-CoA thioesterase: BJ6T_62370, BJ6T_84700.
- 3-Oxoadipate <=> 2-Maleylacetate. 3-Oxoadipate + NAD+ <=> 2-Maleylacetate + NADH + H+ (R02988, EC 1.3.1.32). Catalysed by maleylacetate reductase: BJ6T_10210.
- 3-Oxoadipate <=> 2-Maleylacetate. 3-Oxoadipate + NADP+ <=> 2-Maleylacetate + NADPH + H+ (R02989, EC 1.3.1.32). Catalysed by maleylacetate reductase: BJ6T_10210.
- Formylanthranilate <=> Anthranilate. Formylanthranilate + H2O <=> Formate + Anthranilate (R00988, EC 3.5.1.9). Catalysed by arylformamidase: BJ6T_56440.
- 3-Hydroxyanthranilate <=> Cinnavalininate. 2 3-Hydroxyanthranilate + 4 Oxygen <=> Cinnavalininate + 2 Superoxide + 2 Hydrogen peroxide + 2 H+ (R02670, EC 1.11.1.21, 1.11.1.6). Catalysed by catalase: BJ6T_12010, BJ6T_62510, BJ6T_63010; catalase-peroxidase: BJ6T_07820.
- Nicotinate D-ribonucleotide <=> Deamino-NAD+. Deamino-NAD+ + H2O <=> AMP + Nicotinate D-ribonucleotide (R03004, EC 3.6.1.9). Catalysed by nucleoside triphosphate diphosphatase: BJ6T_52480.
- Nicotinate D-ribonucleotide <=> Nicotinate D-ribonucleoside. Nicotinate D-ribonucleotide + H2O <=> Nicotinate D-ribonucleoside + Orthophosphate (R03346, EC 3.1.3.5). Catalysed by 5'-nucleotidase: BJ6T_71460; 5'/3'-nucleotidase: BJ6T_49720.
- dGDP <=> dGTP. dGTP + Pyruvate <=> dGDP + Phosphoenolpyruvate (R01858, EC 2.7.1.40). Catalysed by pyruvate kinase: BJ6T_22800.
- dGDP <=> dGMP. ATP + dGMP <=> ADP + dGDP (R02090, EC 2.7.4.8). Catalysed by guanylate kinase: BJ6T_57250.
- L-Alanine <=> Pyruvate. L-Alanine + NAD+ + H2O <=> Pyruvate + Ammonia + NADH + H+ (R00396, EC 1.4.1.1). Catalysed by alanine dehydrogenase: BJ6T_65740, BJ6T_80820.
- L-Alanine <=> D-Alanine (R00401, EC 5.1.1.1). Catalysed by alanine racemase: BJ6T_57440.
- Formate <=> CO2. Formate + NAD+ <=> H+ + CO2 + NADH (R00519, EC 1.17.1.9). Catalysed by formate dehydrogenase major subunit: BJ6T_06920, BJ6T_15610, BJ6T_66290, BJ6T_75220; formate dehydrogenase iron-sulfur subunit: BJ6T_06930, BJ6T_15620, nuoF (BJ6T_66280); formate dehydrogenase subunit delta: BJ6T_66310; formate dehydrogenase subunit gamma: BJ6T_06940, BJ6T_15630, nuoE (BJ6T_66270); formate dehydrogenase beta subunit: BJ6T_75230.
- Formyl-CoA <=> Oxalyl-CoA. Oxalyl-CoA <=> Formyl-CoA + CO2 (R01908, EC 4.1.1.8). Catalysed by oxalyl-CoA decarboxylase: BJ6T_66010.
- Formyl-CoA + Oxalate <=> Oxalyl-CoA + Formate. Formyl-CoA + Oxalate <=> Formate + Oxalyl-CoA (R07290, EC 2.8.3.16). Catalysed by formyl-CoA transferase: BJ6T_66020.
- Formate <=> Oxalate. Oxalate <=> Formate + CO2 (R00522, EC 4.1.1.2). Catalysed by oxalate decarboxylase: BJ6T_14650, BJ6T_62210, BJ6T_62890.
- 4-Guanidinobutanamide <=> 4-Guanidinobutanoate. 4-Guanidinobutanamide + H2O <=> 4-Guanidinobutanoate + Ammonia (R03180, EC 3.5.1.4). Catalysed by amidase: BJ6T_02120, BJ6T_02610, BJ6T_09940, BJ6T_26870, BJ6T_39360, BJ6T_59690, BJ6T_65170, BJ6T_68520, BJ6T_85250.
- Indole <=> L-Tryptophan. L-Serine + Indole <=> L-Tryptophan + H2O (R00674, EC 4.2.1.20). Catalysed by tryptophan synthase alpha chain: BJ6T_07430.
- Pyridoxamine phosphate <=> Pyridoxamine. ATP + Pyridoxamine <=> ADP + Pyridoxamine phosphate (R02493, EC 2.7.1.35). Catalysed by pyridoxine kinase: BJ6T_55620.
- D-Gluconic acid <=> D-Glucono-1,5-lactone. D-Glucono-1,5-lactone + H2O <=> D-Gluconic acid (R01519, EC 3.1.1.17). Catalysed by gluconolactonase: BJ6T_03340, BJ6T_27230, BJ6T_30140, BJ6T_63770, BJ6T_68090, BJ6T_69450, BJ6T_69530, BJ6T_76800.
- D-Glucono-1,5-lactone <=> beta-D-Glucose. beta-D-Glucose + NAD+ <=> D-Glucono-1,5-lactone + NADH + H+ (R01520, EC 1.1.1.47). Catalysed by glucose 1-dehydrogenase: BJ6T_22230, BJ6T_26020.
- D-Glucono-1,5-lactone <=> beta-D-Glucose. beta-D-Glucose + NADP+ <=> D-Glucono-1,5-lactone + NADPH + H+ (R01521, EC 1.1.1.47). Catalysed by glucose 1-dehydrogenase: BJ6T_22230, BJ6T_26020.
- D-Gluconic acid <=> 6-Phospho-D-gluconate. ATP + D-Gluconic acid <=> ADP + 6-Phospho-D-gluconate (R01737, EC 2.7.1.12). Catalysed by gluconokinase: BJ6T_26580.
- O-Phospho-L-serine <=> L-Cysteine. O-Phospho-L-serine + Hydrogen sulfide <=> L-Cysteine + Orthophosphate (R07274, EC 2.5.1.47). Catalysed by cysteine synthase: BJ6T_02540, BJ6T_50430, BJ6T_53350, BJ6T_61010.
- Thiamine <=> 5-(2-Hydroxyethyl)-4-methylthiazole + 4-Amino-5-hydroxymethyl-2-methylpyrimidine. Thiamine + H2O <=> 4-Amino-5-hydroxymethyl-2-methylpyrimidine + 5-(2-Hydroxyethyl)-4-methylthiazole + H+ (R02133, EC 3.5.99.2). Catalysed by thiaminase (transcriptional activator TenA): BJ6T_32990.
- 4-Amino-5-aminomethyl-2-methylpyrimidine <=> 4-Amino-5-hydroxymethyl-2-methylpyrimidine. 4-Amino-5-aminomethyl-2-methylpyrimidine + H2O <=> 4-Amino-5-hydroxymethyl-2-methylpyrimidine + Ammonia (R09993, EC 3.5.99.2). Catalysed by thiaminase (transcriptional activator TenA): BJ6T_32990.
- Tryptamine <=> Indole-3-acetaldehyde. Tryptamine + H2O + Oxygen <=> Indole-3-acetaldehyde + Ammonia + Hydrogen peroxide (R02173, EC 1.4.3.4). Catalysed by monoamine oxidase: BJ6T_05110, BJ6T_16630.
- dTTP <=> dTMP. dTTP + H2O <=> dTMP + Diphosphate (R11323, EC 3.6.1.9). Catalysed by nucleoside triphosphate diphosphatase: BJ6T_52480.
- Thymidine <=> dTMP. dTMP + H2O <=> Thymidine + Orthophosphate (R01569, EC 3.1.3.5, 3.1.3.89). Catalysed by 5'-nucleotidase: BJ6T_71460; 5'/3'-nucleotidase: BJ6T_49720; 5'-nucleotidase: BJ6T_72660.
- 7,8-Diaminononanoate <=> 8-Amino-7-(carboxyamino)nonanoate. 7,8-Diaminononanoate + CO2 <=> 8-Amino-7-(carboxyamino)nonanoate (R12933, EC 6.3.3.3). Catalysed by dethiobiotin synthetase: BJ6T_77570.
- 3-Hydroxypimeloyl-CoA <=> 3-Oxopimeloyl-CoA. 3-Hydroxypimeloyl-CoA + NAD+ <=> 3-Oxopimeloyl-CoA + NADH + H+ (R05305, EC 1.1.1.35). Catalysed by 3-hydroxyacyl-CoA dehydrogenase / enoyl-CoA hydratase / 3-hydroxybutyryl-CoA epimerase: BJ6T_74090, BJ6T_87130.
- (S)-Allantoin <=> (R)(-)-Allantoin (R03925, EC 5.1.99.3). Catalysed by allantoin racemase: BJ6T_41710.
- Allantoate <=> (S)-Ureidoglycine. Allantoate + H2O <=> (S)-Ureidoglycine + Ammonia + CO2 (R02423, EC 3.5.3.9). Catalysed by allantoate deiminase: BJ6T_35610.
- Urea <=> HCO3-. Urea + 2 H2O <=> HCO3- + 2 Ammonia (R13420, EC 3.5.1.5). Catalysed by urease subunit alpha: BJ6T_83890, BJ6T_85170; urease subunit beta: BJ6T_83910, BJ6T_85180; urease subunit gamma: BJ6T_83920, BJ6T_85200.
- HCO3- <=> CO2. HCO3- + H+ <=> CO2 + H2O (R10092, EC 4.2.1.1). Catalysed by carbonic anhydrase: BJ6T_16650, BJ6T_56190.
- alpha-Maltose 1-phosphate <=> Amylose. alpha-Maltose 1-phosphate + Amylose(n) <=> Orthophosphate + Amylose(n+2) (R09994, EC 2.4.99.16). Catalysed by starch synthase (maltosyl-transferring): BJ6T_26530.
- Starch <=> Dextrin. Starch <=> Dextrin + Maltose (R02112, EC 3.2.1.1). Catalysed by maltose alpha-D-glucosyltransferase / alpha-amylase: BJ6T_26520.
- Maltodextrin <=> Maltose. Maltodextrin + H2O <=> Maltose (R11262, EC 3.2.1.1). Catalysed by maltose alpha-D-glucosyltransferase / alpha-amylase: BJ6T_26520.
- Maltose <=> D-Glucose. Maltose + H2O <=> 2 D-Glucose (R00028, EC 3.2.1.20). Catalysed by alpha-glucosidase: BJ6T_09140.
- Maltose <=> alpha,alpha-Trehalose (R01557, EC 5.4.99.16). Catalysed by maltose alpha-D-glucosyltransferase / alpha-amylase: BJ6T_26520.
- 4a-Hydroxytetrahydrobiopterin <=> Dihydrobiopterin. 4a-Hydroxytetrahydrobiopterin <=> Dihydrobiopterin + H2O (R04734, EC 4.2.1.96). Catalysed by 4a-hydroxytetrahydrobiopterin dehydratase: BJ6T_05050.
- Naringenin <=> Naringenin 7-O-beta-D-glucoside. Naringenin 7-O-beta-D-glucoside + H2O <=> Naringenin + beta-D-Glucose (R13081, EC 3.2.1.21). Catalysed by beta-glucosidase: BJ6T_14640, BJ6T_35280.
- Tyramine <=> 4-Hydroxyphenylacetaldehyde. Tyramine + H2O + Oxygen <=> 4-Hydroxyphenylacetaldehyde + Ammonia + Hydrogen peroxide (R02382, EC 1.4.3.21, 1.4.3.4). Catalysed by monoamine oxidase: BJ6T_05110, BJ6T_16630; primary-amine oxidase: BJ6T_52360.
- 1,3-Diaminopropane <=> 3-Aminopropanal. 1,3-Diaminopropane + Oxygen + H2O <=> 3-Aminopropanal + Ammonia + Hydrogen peroxide (R03139, EC 1.4.3.21). Catalysed by primary-amine oxidase: BJ6T_52360.
- (S)-4-Hydroxymandelonitrile <=> Dhurrin. Dhurrin + H2O <=> (S)-4-Hydroxymandelonitrile + beta-D-Glucose (R10035, EC 3.2.1.21). Catalysed by beta-glucosidase: BJ6T_14640, BJ6T_35280.
- Reduced FMN <=> Prenylated FMNH2. Dimethylallyl phosphate + Reduced FMN <=> Prenylated FMNH2 + Orthophosphate (R11225, EC 2.5.1.129). Catalysed by flavin prenyltransferase: BJ6T_62000.
- Formaldehyde <=> S-(Hydroxymethyl)glutathione. Glutathione + Formaldehyde <=> S-(Hydroxymethyl)glutathione (R06982, EC 4.4.1.22). Catalysed by S-(hydroxymethyl)glutathione synthase: BJ6T_34850.
- S-(Hydroxymethyl)glutathione <=> S-Formylglutathione. S-(Hydroxymethyl)glutathione + NAD+ <=> S-Formylglutathione + NADH + H+ (R06983, EC 1.1.1.284). Catalysed by S-(hydroxymethyl)glutathione dehydrogenase / alcohol dehydrogenase: BJ6T_34860, BJ6T_85860.
- S-Formylglutathione <=> Formate. S-Formylglutathione + H2O <=> Formate + Glutathione (R00527, EC 3.1.2.12). Catalysed by S-formylglutathione hydrolase: BJ6T_35170.
- D-Galactaro-1,4-lactone <=> 5-Dehydro-4-deoxy-D-glucarate (R10847, EC 5.5.1.27). Catalysed by D-galactarolactone cycloisomerase: BJ6T_69710.
- Dopamine <=> 3,4-Dihydroxyphenylacetaldehyde. Dopamine + H2O + Oxygen <=> 3,4-Dihydroxyphenylacetaldehyde + Ammonia + Hydrogen peroxide (R04300, EC 1.4.3.21, 1.4.3.4). Catalysed by monoamine oxidase: BJ6T_05110, BJ6T_16630; primary-amine oxidase: BJ6T_52360.
- 3-Methoxytyramine <=> 3-Methoxy-4-hydroxyphenylacetaldehyde. 3-Methoxytyramine + H2O + Oxygen <=> 3-Methoxy-4-hydroxyphenylacetaldehyde + Hydrogen peroxide + Ammonia (R04890, EC 1.4.3.4). Catalysed by monoamine oxidase: BJ6T_05110, BJ6T_16630.
- Propanoate <=> Propanoyl-CoA. ATP + Propanoate + CoA <=> ADP + Orthophosphate + Propanoyl-CoA (R00920, EC 6.2.1.13). Catalysed by acetate---CoA ligase (ADP-forming): BJ6T_12360.
- Propanoate <=> Propanoyl-CoA. ATP + Propanoate + CoA <=> AMP + Diphosphate + Propanoyl-CoA (R00925, EC 6.2.1.1, 6.2.1.17). Catalysed by acetyl-CoA synthetase: BJ6T_05440, BJ6T_19450, BJ6T_58780; propionyl-CoA synthetase: BJ6T_13610.
- Propanoate <=> Propanoyl-CoA. Acetyl-CoA + Propanoate <=> Acetate + Propanoyl-CoA (R00928, EC 2.8.3.1). Catalysed by propionate CoA-transferase: BJ6T_24140.
- Propanoate <=> Propanoyl phosphate. ATP + Propanoate <=> ADP + Propanoyl phosphate (R01353, EC 2.7.2.1). Catalysed by acetate kinase: BJ6T_34000, BJ6T_51520, BJ6T_73080.
- D-Tagatose 6-phosphate <=> D-Tagatose 1,6-bisphosphate. D-Tagatose 6-phosphate + ATP <=> D-Tagatose 1,6-bisphosphate + ADP (R03236, EC 2.7.1.11). Catalysed by ATP-dependent phosphofructokinase / diphosphate-dependent phosphofructokinase: BJ6T_69150.
- Glycerone <=> Glycerone phosphate. Phosphoenolpyruvate + Glycerone <=> Pyruvate + Glycerone phosphate (R01012, EC 2.7.1.121). Catalysed by phosphoenolpyruvate---glycerone phosphotransferase subunit DhaM: BJ6T_24420.
